One subsystem of 727.972 (emmamglass/PATHGENN), a genome-scale metabolic model of Haemophilus influenzae: 10 reactions and 14 genes.
The model file names no subsystems; reactions are grouped by the subsystem or pathway that their identifiers have in BiGG, VMH, KEGG or MetaCyc, so a group may be only a fragment of its pathway.
The model names genes by KEGG entries, such as hiu:HIB_08180. These are probably homologs, not this organism's own genes.

1. Glycerophosphodiester phosphodiesterase (Glycerophosphoethanolamine), EC 3.1.4.2, 3.1.4.46
   Glycerophosphoethanolamine + H2O => Glycerol-3-phosphate + Aminoethanol + H+  (cytosol)
   Genes: hiu:HIB_08180 or hil:HICON_08010

2. RXN-6841, EC 1.1.5.3, 1.1.99.5
   FAD + Glycerol-3-phosphate <=> FADH2 + Glycerone-phosphate  (cytosol)
   Genes: hin:HI0683 or hiu:HIB_08140 or hiu:HIB_08150

3. 1.1.1.8-RXN, EC 1.1.1.94
   NAD + Glycerol-3-phosphate <=> NADH + H+ + Glycerone-phosphate  (cytosol)
   Genes: hit:NTHI0860

4. Glycerol-3-Phosphate Dehydrogenase (Nad(P)+)-(Nadp), EC 1.1.1.94
   NADP + Glycerol-3-phosphate <=> NADPH + H+ + Glycerone-phosphate  (cytosol)
   Genes: hit:NTHI0860

5. CDPdiacylglycerol:sn-glycerol-3-phosphate 3-phosphatidyltransferase, EC 2.7.8.5
   CDP-diacylglycerol + Glycerol-3-phosphate <=> Phosphatidylglycerophosphate + CMP + H+  (cytosol)
   Genes: hit:NTHI0213

6. Phosphatidylglycerophosphate phosphohydrolase, EC 3.1.3.27
   H2O + Phosphatidylglycerophosphate <=> Phosphate + Phosphatidylglycerol  (cytosol)
   Genes: hit:NTHI1619 or hiu:HIB_02630

7. cardiolipin synthase, EC 2.7.8.-
   2 Phosphatidylglycerol <=> Glycerol + Cardiolipin  (cytosol)
   Genes: xph:XppCFBP6546_13635

8. Sn-Glycero-3-Phosphocholine Glycerophosphohydrolase, EC 3.1.4.2, 3.1.4.46
   Glycerophosphocholine + H2O => Choline + H+ + Glycerol-3-phosphate  (cytosol)
   Genes: hiu:HIB_08180 or hil:HICON_08010

9. Phsophatidyl-L-serine carboxy-lyase, EC 4.1.1.65
   H+ + ps_BS <=> Phosphatidylethanolamine + CO2  (cytosol)
   Genes: lst:LSS_02669 or hin:HI0160 or lwl:FHG68_12300

10. CTP:phosphatidate cytidyltransferase, EC 2.7.7.41
   CTP + 1,2-diacyl-sn-glycerol 3-phosphate <=> PPi + CDP-diacylglycerol  (cytosol)
   Genes: hiw:NTHI477_00792

Genes: hiu:HIB_08180, hil:HICON_08010, hin:HI0683, hiu:HIB_08140, hiu:HIB_08150, hit:NTHI0860, hit:NTHI0213, xph:XppCFBP6546_13635, lst:LSS_02669, hin:HI0160, lwl:FHG68_12300, hit:NTHI1619, hiu:HIB_02630, hiw:NTHI477_00792

Subsystem: Glycerophospholipid metabolism